Vitamin B6 metabolism in Capnocytophaga sputigena
Subsystem of 1019.50 (emmamglass/PATHGENN), a genome-scale metabolic model of Capnocytophaga sputigena. It holds 8 reactions and 5 genes.
The model file names no subsystems; reactions are grouped by the subsystem or pathway that their identifiers have in BiGG, VMH, KEGG or MetaCyc, so a group may be only a fragment of its pathway.
The model names genes by KEGG entries, such as cspu:CGC55_01675. These are probably homologs, not this organism's own genes.

1. NAD-dependent threonine 4-phosphate dehydrogenase, EC 1.1.1.262
   4-(Phosphonooxy)-threonine + NAD <=> 2-Amino-3-oxo-4-phosphonooxybutyrate + NADH + H+  (cytosol)
   Genes: cspu:CGC55_01675 or rhj:HZY79_12550

2. rxn05116
   H+ + 2-Amino-3-oxo-4-phosphonooxybutyrate => 3-Amino-2-oxopropyl phosphate + CO2  (cytosol)
   Genes: cspu:CGC55_01675 or rhj:HZY79_12550

3. pyridoxine 5'-phosphate synthase, EC 2.6.99.2
   1-deoxy-D-xylulose5-phosphate + 3-Amino-2-oxopropyl phosphate => Pyridoxine phosphate + 2 H2O + Phosphate + H+  (cytosol)
   Genes: cspu:CGC55_08920

4. 1.4.3.5 (Plastidal)
   O2 + Pyridoxine phosphate => Pyridoxal phosphate + H2O2  (cytosol)
   Genes: cspu:CGC55_06170

5. O-Phospho-4-hydroxy-L-threonine:2-oxoglutarate aminotransferase, EC 2.6.1.52
   4-(Phosphonooxy)-threonine + 2-Oxoglutarate <=> 2-Oxo-3-hydroxy-4-phosphobutanoate + L-Glutamate  (cytosol)
   Genes: cspu:CGC55_04410

6. 1.4.3.5 (Plastidal)
   Pyridoxamine phosphate + H2O + O2 => NH3 + Pyridoxal phosphate + H2O2  (cytosol)
   Genes: cspu:CGC55_06170

7. Pyridoxine:oxygen oxidoreductase (deaminating), EC 1.1.3.12, 1.4.3.5
   Pyridoxol + O2 => Pyridoxal + H2O2  (cytosol)
   Genes: cspu:CGC55_06170

8. Pyridoxamine:oxygen oxidoreductase (deaminating), EC 1.4.3.5
   PM + H2O + O2 => NH3 + H2O2 + Pyridoxal  (cytosol)
   Genes: cspu:CGC55_06170